blankName (QuantitativeBiology/ai-hackathon-humangem): Xenobiotics metabolism (part 1 of 2)
Organism: Homo sapiens
158 reactions and 110 genes.

1. Benzpyrene, NADPH:oxygen oxidoreductase (RH-hydroxylating or -epoxidizing) (MAR06992), EC 1.14.14.1
   benzo[a]pyrene + H+ + NADPH + O2 -> benzo[a]pyrene-9,10-oxide + H2O + NADP+  (cytosol)
   Genes: CYP3A43 or CYP3A5 or CYP2C18 or CYP1B1 or CYP2C9 or CYP2C8 or CYP1A1 or CYP3A4 or CYP3A7 or CYP2C19
   KEGG R07079; MetaNetX MNXR110787

2. MAR06997
   benzo[a]pyrene-9,10-oxide -> 9-hydroxybenzo[a]pyrene  (cytosol)
   KEGG R07086; MetaNetX MNXR110794

3. 9-hydroxybenzo[a]pyrene, NADPH:oxygen oxidoreductase (RH-hydroxylating or -epoxidizing) (MAR07000), EC 1.14.14.1
   9-hydroxybenzo[a]pyrene + H+ + NADPH + O2 -> 9-hydroxybenzo[a]pyrene-4,5-oxide + H2O + NADP+  (cytosol)
   Genes: CYP3A43 or CYP3A5 or CYP2C18 or CYP1B1 or CYP2C9 or CYP2C8 or CYP1A1 or CYP3A4 or CYP3A7 or CYP2C19
   KEGG R07087; MetaNetX MNXR110795

4. Microsomal Epoxide Hydrolase (MAR04033), EC 3.3.2.9
   benzo[a]pyrene-9,10-oxide + H2O -> 2 H+ + Benzo[A]Pyrene-9,10-Diol  (cytosol)
   Genes: EPHX2
   MetaNetX MNXR104051

5. Benzpyrene,NADPH:oxygen oxidoreductase (RH-hydroxylating or -epoxidizing) (MAR06993), EC 1.14.14.1
   benzo[a]pyrene + H+ + NADPH + O2 -> benzo[a]pyrene-7,8-oxide + H2O + NADP+  (cytosol)
   Genes: CYP3A43 or CYP3A5 or CYP2C18 or CYP1B1 or CYP2C9 or CYP2C8 or CYP1A1 or CYP3A4 or CYP3A7 or CYP2C19
   KEGG R07080; MetaNetX MNXR110788

6. benzo[a]pyrene-7,8-oxide hydrolase (MAR06996), EC 3.3.2.9
   benzo[a]pyrene-7,8-oxide + H2O <-> benzo[a]pyrene-7,8-diol  (cytosol)
   Genes: EPHX1
   KEGG R07082; MetaNetX MNXR110790

7. 7,8-dihydro-7-hydroxy-8-S-glutathionyl-benzo[a]pyrene hydrolase (MAR06998), EC 2.5.1.18
   benzo[a]pyrene-7,8-diol + GSH + H+ -> 7,8-dihydro-7-hydroxy-8-S-glutathionyl-benzo[a]pyrene + H2O  (cytosol)
   Genes: MGST1 or GSTO2 or GSTP1 or MGST2 or GSTM1 or GSTM5 or GSTM3 or MGST3 or GSTO1 or GSTM4 or GSTA4 or GSTA3 or GSTA5 or GSTK1 or GSTM2 or GSTA1 or GSTA2
   KEGG R07084; MetaNetX MNXR110792

8. benzo[a]pyrene-7,8-diol, NADPH:oxygen oxidoreductase (RH-hydroxylating or -epoxidizing) (MAR06999), EC 1.14.14.1
   benzo[a]pyrene-7,8-diol + H+ + NADPH + O2 -> benzo[a]pyrene-7,8-dihydrodiol-9,10-oxide + H2O + NADP+  (cytosol)
   Genes: CYP3A43 or CYP3A5 or CYP2C18 or CYP1B1 or CYP2C9 or CYP2C8 or CYP1A1 or CYP3A4 or CYP3A7 or CYP2C19
   KEGG R07085; MetaNetX MNXR110793

9. benzpyrene,NADPH:oxygen oxidoreductase (RH-hydroxylating or -epoxidizing) (MAR06994), EC 1.14.14.1
   benzo[a]pyrene + H+ + NADPH + O2 -> benzo[a]pyrene-4,5-oxide + H2O + NADP+  (cytosol)
   Genes: CYP3A43 or CYP3A5 or CYP2C18 or CYP1B1 or CYP2C9 or CYP2C8 or CYP1A1 or CYP3A4 or CYP3A7 or CYP2C19
   KEGG R07081; MetaNetX MNXR110789

10. 4,5-dihydro-4-hydroxy-5-S-glutathionyl-benzo[a]pyrene glutathione-lyase (epoxide-forming) (MAR06995), EC 2.5.1.18
   4,5-dihydro-4-hydroxy-5-S-glutathionyl-benzo[a]pyrene <-> benzo[a]pyrene-4,5-oxide + GSH + H+  (cytosol)
   Genes: MGST1 or GSTO2 or GSTP1 or MGST2 or GSTM1 or GSTM5 or GSTM3 or MGST3 or GSTO1 or GSTM4 or GSTA4 or GSTA3 or GSTA5 or GSTK1 or GSTM2 or GSTA1 or GSTA2
   KEGG R07083; MetaNetX MNXR110791

11. Microsomal Epoxide Hydrolase (MAR04027), EC 3.3.2.9
   benzo[a]pyrene-4,5-oxide + H2O -> 2 H+ + Benzo[A]Pyrene-4,5-Diol  (cytosol)
   Genes: EPHX2
   MetaNetX MNXR104050

12. (1R)-hydroxy-(2R)-glutathionyl-1,2-dihydronaphthalene glutathione-lyase (epoxide-forming) (MAR07003), EC 2.5.1.18
   (1R,2S)-naphthalene 1,2-oxide + GSH -> (1R)-hydroxy-(2R)-glutathionyl-1,2-dihydronaphthalene + H+  (cytosol)
   Genes: MGST1 or GSTO2 or GSTP1 or MGST2 or GSTM1 or GSTM5 or GSTM3 or MGST3 or GSTO1 or GSTM4 or GSTA4 or GSTA3 or GSTA5 or GSTK1 or GSTM2 or GSTA1 or GSTA2
   KEGG R07002; MetaNetX MNXR110715

13. (1S)-hydroxy-(2S)-glutathionyl-1,2-dihydronaphthalene glutathione-lyase (epoxide-forming) (MAR07013), EC 2.5.1.18
   (1S,2R)-naphthalene 1,2-oxide + GSH -> (1S)-hydroxy-(2S)-glutathionyl-1,2-dihydronaphthalene + H+  (cytosol)
   Genes: MGST1 or GSTO2 or GSTP1 or MGST2 or GSTM1 or GSTM5 or GSTM3 or MGST3 or GSTO1 or GSTM4 or GSTA4 or GSTA3 or GSTA5 or GSTK1 or GSTM2 or GSTA1 or GSTA2
   KEGG R07004; MetaNetX MNXR110717

14. glutathione-S-transferase (MAR07022), EC 2.5.1.18
   aflatoxin B1-exo-8,9-epoxide + GSH + H+ -> aflatoxin B1-exo-8,9-epoxide-GSH  (cytosol)
   Genes: MGST1 or GSTO2 or GSTP1 or MGST2 or GSTM1 or GSTM5 or GSTM3 or MGST3 or GSTO1 or GSTM4 or GSTA4 or GSTA3 or GSTA5 or GSTK1 or GSTM2 or GSTA1 or GSTA2
   KEGG R09409; MetaNetX MNXR112833

15. trichloroethene:glutathione S-(1,2-dichlorovinyl)transferase (MAR07029), EC 2.5.1.18
   GSH + trichloroethene -> hydrochloride + S-(1,2-dichlorovinyl)glutathione  (cytosol)
   Genes: MGST1 or GSTO2 or GSTP1 or MGST2 or GSTM1 or GSTM5 or GSTM3 or MGST3 or GSTO1 or GSTM4 or GSTA4 or GSTA3 or GSTA5 or GSTK1 or GSTM2 or GSTA1 or GSTA2
   KEGG R07100; MetaNetX MNXR110808

16. 3,4-dihydro-3-hydroxy-4-S-glutathionyl bromobenzene glutathione-lyase (epoxide-forming) (MAR07041), EC 2.5.1.18
   bromobenzene-3,4-oxide + GSH + H+ -> 3,4-dihydro-3-hydroxy-4-S-glutathionyl bromobenzene  (cytosol)
   Genes: MGST1 or GSTO2 or GSTP1 or MGST2 or GSTM1 or GSTM5 or GSTM3 or MGST3 or GSTO1 or GSTM4 or GSTA4 or GSTA3 or GSTA5 or GSTK1 or GSTM2 or GSTA1 or GSTA2
   KEGG R07069; MetaNetX MNXR110777

17. 2,3-dihydro-2-S-glutathionyl-3-hydroxy bromobenzene glutathione-lyase (epoxide-forming) (MAR07050), EC 2.5.1.18
   bromobenzene-2,3-oxide + GSH + H+ -> 2,3-dihydro-2-S-glutathionyl-3-hydroxy bromobenzene  (cytosol)
   Genes: MGST1 or GSTO2 or GSTP1 or MGST2 or GSTM1 or GSTM5 or GSTM3 or MGST3 or GSTO1 or GSTM4 or GSTA4 or GSTA3 or GSTA5 or GSTK1 or GSTM2 or GSTA1 or GSTA2
   KEGG R07070; MetaNetX MNXR110778

18. 1-nitro-5-hydroxy-6-glutathionyl-5,6-dihydronaphthalene glutathione-lyase (epoxide-forming) (MAR07079), EC 2.5.1.18
   1-nitronaphthalene-5,6-oxide + GSH + H+ -> 1-nitro-5-hydroxy-6-glutathionyl-5,6-dihydronaphthalene  (cytosol)
   Genes: MGST1 or GSTO2 or GSTP1 or MGST2 or GSTM1 or GSTM5 or GSTM3 or MGST3 or GSTO1 or GSTM4 or GSTA4 or GSTA3 or GSTA5 or GSTK1 or GSTM2 or GSTA1 or GSTA2
   KEGG R07025; MetaNetX MNXR110737

19. 1-nitro-5-glutathionyl-6-hydroxy-5,6-dihydronaphthalene glutathione-lyase (epoxide-forming) (MAR07080), EC 2.5.1.18
   1-nitronaphthalene-5,6-oxide + GSH + H+ -> 1-nitro-5-glutathionyl-6-hydroxy-5,6-dihydronaphthalene  (cytosol)
   Genes: MGST1 or GSTO2 or GSTP1 or MGST2 or GSTM1 or GSTM5 or GSTM3 or MGST3 or GSTO1 or GSTM4 or GSTA4 or GSTA3 or GSTA5 or GSTK1 or GSTM2 or GSTA1 or GSTA2
   KEGG R07026; MetaNetX MNXR110738

20. 1-nitro-7-hydroxy-8-glutathionyl-7,8-dihydronaphthalene glutathione-lyase (epoxide-forming) (MAR07083), EC 2.5.1.18
   1-nitronaphthalene-7,8-oxide + GSH + H+ -> 1-nitro-7-hydroxy-8-glutathionyl-7,8-dihydronaphthalene  (cytosol)
   Genes: MGST1 or GSTO2 or GSTP1 or MGST2 or GSTM1 or GSTM5 or GSTM3 or MGST3 or GSTO1 or GSTM4 or GSTA4 or GSTA3 or GSTA5 or GSTK1 or GSTM2 or GSTA1 or GSTA2
   KEGG R07023; MetaNetX MNXR110735

21. 1-nitro-7-glutathionyl-8-hydroxy-7,8-dihydronaphthalene glutathione-lyase (epoxide-forming) (MAR07084), EC 2.5.1.18
   1-nitronaphthalene-7,8-oxide + GSH + H+ -> 1-nitro-7-glutathionyl-8-hydroxy-7,8-dihydronaphthalene  (cytosol)
   Genes: MGST1 or GSTO2 or GSTP1 or MGST2 or GSTM1 or GSTM5 or GSTM3 or MGST3 or GSTO1 or GSTM4 or GSTA4 or GSTA3 or GSTA5 or GSTK1 or GSTM2 or GSTA1 or GSTA2
   KEGG R07024; MetaNetX MNXR110736

22. S-(2,2-dichloro-1-hydroxy)ethyl-glutathione 2,2-dichloroacetaldehyde-lyase (glutathione-forming) (MAR07089), EC 2.5.1.18
   2,2-dichloroacetaldehyde + GSH + H+ -> S-(2,2-dichloro-1-hydroxy)ethyl glutathione  (cytosol)
   Genes: MGST1 or GSTO2 or GSTP1 or MGST2 or GSTM1 or GSTM5 or GSTM3 or MGST3 or GSTO1 or GSTM4 or GSTA4 or GSTA3 or GSTA5 or GSTK1 or GSTM2 or GSTA1 or GSTA2
   KEGG R07091; MetaNetX MNXR110799

23. 1,1-dichloroethylene-epoxide:glutathione S-(chloroepoxyethyl)transferase [2-(S-glutathionyl)acetyl-chloride-forming] (MAR07092), EC 2.5.1.18
   1,1-dichloroethylene epoxide + GSH -> 2-(S-glutathionyl)acetyl chloride + hydrochloride  (cytosol)
   Genes: MGST1 or GSTO2 or GSTP1 or MGST2 or GSTM1 or GSTM5 or GSTM3 or MGST3 or GSTO1 or GSTM4 or GSTA4 or GSTA3 or GSTA5 or GSTK1 or GSTM2 or GSTA1 or GSTA2
   KEGG R07092; MetaNetX MNXR110800

24. 2-(S-glutathionyl)acetyl-chloride:glutathione 2-(S-glutathionyl)acetyltransferase (MAR07093), EC 2.5.1.18
   2-(S-glutathionyl)acetyl chloride + GSH -> 2-(S-glutathionyl)acetyl glutathione + hydrochloride  (cytosol)
   Genes: MGST1 or GSTO2 or GSTP1 or MGST2 or GSTM1 or GSTM5 or GSTM3 or MGST3 or GSTO1 or GSTM4 or GSTA4 or GSTA3 or GSTA5 or GSTK1 or GSTM2 or GSTA1 or GSTA2
   KEGG R07094; MetaNetX MNXR110802

25. MAR07095
   2-(S-glutathionyl)acetyl glutathione + H2O -> 2-S-glutathionyl acetate + GSH  (cytosol)
   KEGG R07124; MetaNetX MNXR110831

26. chloroacetyl-chloride:glutathione S-chloroacetyltransferase (MAR07097), EC 2.5.1.18
   chloroacetyl chloride + GSH -> hydrochloride + S-(2-chloroacetyl)glutathione  (cytosol)
   Genes: MGST1 or GSTO2 or GSTP1 or MGST2 or GSTM1 or GSTM5 or GSTM3 or MGST3 or GSTO1 or GSTM4 or GSTA4 or GSTA3 or GSTA5 or GSTK1 or GSTM2 or GSTA1 or GSTA2
   KEGG R07093; MetaNetX MNXR110801

27. 2-bromoacetaldehyde:glutathione S-(formylmethyl)transferase (MAR07100), EC 2.5.1.18
   2-bromoacetaldehyde + GSH -> 2 H+ + hydrobromic acid + S-(formylmethyl)glutathione  (cytosol)
   Genes: MGST1 or GSTO2 or GSTP1 or MGST2 or GSTM1 or GSTM5 or GSTM3 or MGST3 or GSTO1 or GSTM4 or GSTA4 or GSTA3 or GSTA5 or GSTK1 or GSTM2 or GSTA1 or GSTA2
   KEGG R07116; MetaNetX MNXR110824

28. MAR07106
   3 H+ + S-(formylmethyl)glutathione -> S-(2-hydroxyethyl)glutathione  (cytosol)
   KEGG R07120; MetaNetX MNXR110828

29. 1,2-dibromoethane:glutathione ethylenetransferase (episulfonium-forming) (MAR07103)
   1,2-dibromoethane + GSH -> glutathione episulfonium ion + 2 H+ + 2 hydrobromic acid  (cytosol)
   Genes: MGST1 or GSTO2 or GSTP1 or MGST2 or GSTT2B or GSTM1 or GSTM5 or GSTM3 or MGST3 or GSTO1 or GSTM4 or GSTA4 or GSTA3 or GSTA5 or GSTK1 or GSTM2 or GSTA1 or GSTA2
   KEGG R07113; MetaNetX MNXR110821

30. MAR07104
   glutathione episulfonium ion + H2O -> S-(2-hydroxyethyl)glutathione  (cytosol)
   KEGG R07117; MetaNetX MNXR110825

31. MAR07094
   2-(S-glutathionyl)acetyl chloride + H2O -> 2-S-glutathionyl acetate + chloride + H+  (cytosol)
   KEGG R07097; MetaNetX MNXR110805

32. chloride:hydrogen-peroxide oxidoreductase (hypochlorite-forming) (MAR06535), EC 1.11.1.7
   H2O + hypochlorite <-> chloride + H+ + H2O2  (cytosol)
   Genes: PRDX6 or EPX or PXDN or LPO
   Evidence: PMID 10753880
   Rhea 28218; KEGG R09564; MetaNetX MNXR103687

33. naphthalene, NADPH:oxygen oxidoreductase (RH-hydroxylating or -epoxidizing) (MAR07001), EC 1.14.14.1
   H+ + NADPH + naphthalene + O2 -> (1R,2S)-naphthalene 1,2-oxide + H2O + NADP+  (cytosol)
   Genes: CYP3A43 or CYP3A5 or CYP2C18 or CYP1B1 or CYP2C9 or CYP2C8 or CYP1A1 or CYP3A4 or CYP3A7 or CYP2C19
   KEGG R07000; MetaNetX MNXR110713

34. (1R,2S)-naphthalene 1,2-oxide hydrolase (MAR07004), EC 3.3.2.9
   (1R,2S)-naphthalene 1,2-oxide + H2O -> 1,2-dihydronaphthalene-1,2-diol  (cytosol)
   Genes: EPHX1
   KEGG R07013; MetaNetX MNXR110726

35. 1,2-Dihydronaphthalene-1,2-diol dehydrogenase (MAR07005), EC 1.3.1.20
   1,2-dihydronaphthalene-1,2-diol + NADP+ -> H+ + NADPH + naphthalene-1,2-diol  (cytosol)
   Genes: DHDH or AKR1C2 or AKR1C1 or AKR1C3 or AKR1C4
   KEGG R07015; MetaNetX MNXR97389

36. MAR07006
   naphthalene-1,2-diol -> 1,2-naphthoquinone + 2 H+  (cytosol)
   KEGG R07017; MetaNetX MNXR110729

37. 1,2-Dihydronaphthalene-1,2-diol, NADPH:oxygen oxidoreductase (RH-hydroxylating or -epoxidizing) (MAR07007)
   1,2-dihydronaphthalene-1,2-diol + H+ + NADPH + O2 -> 1,2-dihydroxy-3,4-epoxy-1,2,3,4-tetrahydronaphthalene + H2O + NADP+  (cytosol)
   KEGG R07016; MetaNetX MNXR110728

38. MAR07008
   (1R,2S)-naphthalene 1,2-oxide -> 1-naphthol  (cytosol)
   KEGG R07009; MetaNetX MNXR110722

39. MAR07009
   1-naphthol + H+ + NADPH + O2 -> 1,4-dihydroxynaphthalene + H2O + NADP+  (cytosol)
   KEGG R07018; MetaNetX MNXR110730

40. MAR07010
   1,4-dihydroxynaphthalene -> 1,4-naphthoquinone + 2 H+  (cytosol)
   KEGG R07019; MetaNetX MNXR110731

41. MAR07011
   (1R,2S)-naphthalene 1,2-oxide -> 2-naphthol  (cytosol)
   KEGG R07011; MetaNetX MNXR110724

42. beta-Naphthol, NADPH:oxygen oxidoreductase (RH-hydroxylating or -epoxidizing) (MAR07012)
   2-naphthol + H+ + NADPH + O2 -> H2O + NADP+ + naphthalene-1,2-diol  (cytosol)
   KEGG R07020; MetaNetX MNXR110732

43. Naphthalene, NADPH:oxygen oxidoreductase (RH-hydroxylating or -epoxidizing) (MAR07002), EC 1.14.14.1
   H+ + NADPH + naphthalene + O2 -> (1S,2R)-naphthalene 1,2-oxide + H2O + NADP+  (cytosol)
   Genes: CYP3A43 or CYP3A5 or CYP2C18 or CYP1B1 or CYP2C9 or CYP2C8 or CYP1A1 or CYP3A4 or CYP3A7 or CYP2C19
   KEGG R07001; MetaNetX MNXR110714

44. (1S,2R)-naphthalene 1,2-oxide hydrolase (MAR07014), EC 3.3.2.9
   (1S,2R)-naphthalene 1,2-oxide + H2O -> 1,2-dihydronaphthalene-1,2-diol  (cytosol)
   Genes: EPHX1
   KEGG R07014; MetaNetX MNXR110727

45. MAR07015
   (1S,2R)-naphthalene 1,2-oxide -> 1-naphthol  (cytosol)
   KEGG R07010; MetaNetX MNXR110723

46. MAR07016
   (1S,2R)-naphthalene 1,2-oxide -> 2-naphthol  (cytosol)
   KEGG R07012; MetaNetX MNXR110725

47. MAR07017, EC 1.14.14.1
   aflatoxin B1 + H+ + NADPH + O2 -> aflatoxin Q1 + H2O + NADP+  (cytosol)
   Genes: CYP3A43 or CYP3A5 or CYP2C18 or CYP1B1 or CYP2C9 or CYP2C8 or CYP1A1 or CYP3A4 or CYP3A7 or CYP2C19
   KEGG R09404; MetaNetX MNXR112828

48. MAR07018, EC 1.14.14.1
   aflatoxin B1 + H+ + NADPH + O2 -> aflatoxin M1 + H2O + NADP+  (cytosol)
   Genes: CYP1A2
   KEGG R09405; MetaNetX MNXR112829

49. MAR07019, EC 1.14.14.1
   aflatoxin M1 + H+ + NADPH + O2 <-> aflatoxin M1-8,9-epoxide + H2O + NADP+  (cytosol)
   Genes: CYP3A43 or CYP3A5 or CYP2C18 or CYP1B1 or CYP2C9 or CYP2C8 or CYP1A1 or CYP3A4 or CYP3A7 or CYP2C19
   KEGG R09406; MetaNetX MNXR112830

50. MAR07020, EC 1.14.14.1
   aflatoxin B1 + H+ + NADPH + O2 -> aflatoxin B1-endo-8,9-epoxide + H2O + NADP+  (cytosol)
   Genes: CYP1A2
   KEGG R09407; MetaNetX MNXR112831

51. MAR07021, EC 1.14.14.1
   aflatoxin B1 + H+ + NADPH + O2 -> aflatoxin B1-exo-8,9-epoxide + H2O + NADP+  (cytosol)
   Genes: CYP3A43 or CYP3A5 or CYP2C18 or CYP1B1 or CYP2C9 or CYP2C8 or CYP1A1 or CYP3A4 or CYP3A7 or CYP2C19
   KEGG R09408; MetaNetX MNXR112832

52. epoxide hydrolase (MAR07023), EC 3.3.2.9
   aflatoxin B1-exo-8,9-epoxide + H2O -> aflatoxin B1 diol  (cytosol)
   Genes: EPHX1
   KEGG R09410; MetaNetX MNXR112834

53. MAR07024
   aflatoxin B1 diol -> aflatoxin B1 dialdehyde + H+  (cytosol)
   KEGG R09411; MetaNetX MNXR112835

54. MAR07025, EC 1.1.1.11
   aflatoxin B1 dialdehyde + 2 H+ -> 1,2,3,4-tetrahydro-alpha,7-dihydroxy-beta-(hydroxymethyl)-9-methoxy-3,4-dioxocyclopenta[c][1]benzopyran-6-propanal  (cytosol)
   Genes: AKR7A2 or AKR7A3
   KEGG R09412; MetaNetX MNXR112836

55. MAR07026, EC 1.1.1.11
   1,2,3,4-tetrahydro-alpha,7-dihydroxy-beta-(hydroxymethyl)-9-methoxy-3,4-dioxocyclopenta[c][1]benzopyran-6-propanal + 3 H+ -> 6-[2,3-dihydroxy-1-(hydroxymethyl)propyl]-1,2-dihydro-7-hydroxy-9-methoxy-cyclopenta[c][1]benzopyran-3,4-dione  (cytosol)
   Genes: AKR7A2 or AKR7A3
   KEGG R09414; MetaNetX MNXR112838

56. MAR07027, EC 1.1.1.11
   aflatoxin B1 dialdehyde + 2 H+ -> alpha-(1,2-dihydroxyethyl)-1,2,3,4-tetrahydro-7-hydroxy-9-methoxy-3,4-dioxocyclopenta[c][1]benzopyran-6-acetaldehyde  (cytosol)
   Genes: AKR7A2 or AKR7A3
   KEGG R09413; MetaNetX MNXR112837

57. MAR07028, EC 1.1.1.11
   alpha-(1,2-dihydroxyethyl)-1,2,3,4-tetrahydro-7-hydroxy-9-methoxy-3,4-dioxocyclopenta[c][1]benzopyran-6-acetaldehyde + 3 H+ -> 6-[2,3-dihydroxy-1-(hydroxymethyl)propyl]-1,2-dihydro-7-hydroxy-9-methoxy-cyclopenta[c][1]benzopyran-3,4-dione  (cytosol)
   Genes: AKR7A2 or AKR7A3
   KEGG R09415; MetaNetX MNXR112839

58. trichloroethene, NADPH:oxygen oxidoreductase (RH-hydroxylating or -epoxidizing) (MAR07030), EC 1.14.14.1
   H+ + NADPH + O2 + trichloroethene -> H2O + NADP+ + TAG epoxide  (cytosol)
   Genes: CYP3A43 or CYP3A5 or CYP2C18 or CYP1B1 or CYP2C9 or CYP2C8 or CYP1A1 or CYP3A4 or CYP3A7 or CYP2C19
   KEGG R07098; MetaNetX MNXR110806

59. MAR07031
   TAG epoxide -> dichloroacetyl chloride  (cytosol)
   KEGG R07102; MetaNetX MNXR110810

60. MAR07032
   dichloroacetyl chloride + 2 NADPH + O2 -> chloride + dichloroacetate + H2O + 2 NADP+  (cytosol)
   KEGG R07103; MetaNetX MNXR110811

61. trichloroethene, NADPH:oxygen oxidoreductase (RH-hydroxylating or -epoxidizing) (MAR07033), EC 1.14.14.1
   H+ + NADPH + O2 + trichloroethene -> chloral + H2O + NADP+  (cytosol)
   Genes: CYP3A43 or CYP3A5 or CYP2C18 or CYP1B1 or CYP2C9 or CYP2C8 or CYP1A1 or CYP3A4 or CYP3A7 or CYP2C19
   KEGG R07099; MetaNetX MNXR110807

62. MAR07034
   chloral + H2O -> chloral hydrate  (cytosol)
   KEGG R07101; MetaNetX MNXR110809

63. Chloral:NAD(P)+ oxidoreductase (MAR07035), EC 1.2.1.5
   chloral hydrate + NAD+ -> 2 H+ + NADH + trichloroacetate  (cytosol)
   Genes: ALDH3B1 or ALDH3A1 or ALDH3B2 or ALDH1A3
   KEGG R07104; MetaNetX MNXR110812

64. MAR07037
   NADPH + trichloroacetate -> chloride + dichloroacetate + NADP+  (cytosol)
   KEGG R07123; MetaNetX MNXR110830

65. trichloroethanol:NAD+ oxidoreductase (MAR07038), EC 1.1.1.1
   chloral hydrate + H+ + NADH -> H2O + NAD+ + trichloroethanol  (cytosol)
   Genes: ADHFE1 or ADH6 or ADH1A or ADH7 or ADH1B or ADH5 or ADH4 or ADH1C
   KEGG R07105; MetaNetX MNXR110813

66. trichloroethanol, NADPH:oxygen oxidoreductase (RH-hydroxylating or -epoxidizing) (MAR07036), EC 1.14.14.1
   H+ + 2 NADPH + 2 O2 + trichloroethanol -> 3 H2O + 2 NADP+ + trichloroacetate  (cytosol)
   Genes: CYP3A43 or CYP3A5 or CYP2C18 or CYP1B1 or CYP2C9 or CYP2C8 or CYP1A1 or CYP3A4 or CYP3A7 or CYP2C19
   KEGG R07107; MetaNetX MNXR110815

67. UDP-glucuronate beta-D-glucuronosyltransferase (MAR07039), EC 2.4.1.17
   trichloroethanol + UDP-glucuronate -> H+ + trichloroethanol glucuronide + UDP  (cytosol)
   Genes: UGT2B10 or UGT2A3 or UGT2B28 or UGT3A1 or UGT2B4 or UGT1A6 or UGT3A2 or UGT2B7 or UGT2A1 or UGT2B15 or UGT2B17 or UGT2B11 or UGT1A5 or UGT1A9 or UGT1A1 or UGT1A8 or UGT1A10 or UGT1A3 or UGT1A7 or UGT1A4
   KEGG R07106; MetaNetX MNXR110814

68. bromobenzene, NADPH:oxygen oxidoreductase (RH-hydroxylating or -epoxidizing) (MAR07040), EC 1.14.14.1
   bromobenzene + H+ + NADPH + O2 -> bromobenzene-3,4-oxide + H2O + NADP+  (cytosol)
   Genes: CYP3A43 or CYP3A5 or CYP2C18 or CYP1B1 or CYP2C9 or CYP2C8 or CYP1A1 or CYP3A4 or CYP3A7 or CYP2C19
   KEGG R07066; MetaNetX MNXR110774

69. bromobenzene-3,4-oxide hydrolase (MAR07042), EC 3.3.2.9
   bromobenzene-3,4-oxide + H2O -> bromobenzene-3,4-dihydrodiol  (cytosol)
   Genes: EPHX1
   KEGG R07071; MetaNetX MNXR110779

70. MAR07047
   bromobenzene-3,4-dihydrodiol -> 4-bromocatechol + 2 H+  (cytosol)
   KEGG R07078; MetaNetX MNXR110786

71. MAR07046
   4-bromocatechol -> 4-bromo-3,5-cyclohexadiene-1,2-dione + 2 H+  (cytosol)
   KEGG R07077; MetaNetX MNXR110785

72. MAR07043
   bromobenzene-3,4-oxide -> 4-bromophenol  (cytosol)
   KEGG R07073; MetaNetX MNXR110781

73. 4-bromophenol, NADPH:oxygen oxidoreductase (RH-hydroxylating or -epoxidizing) (MAR07044), EC 1.14.14.1
   4-bromophenol + H+ + NADPH + O2 -> 4-bromophenol-2,3-epoxide + H2O + NADP+  (cytosol)
   Genes: CYP2E1
   KEGG R07075; MetaNetX MNXR110783